One subsystem of Path2Models BMID000000142030, a genome-scale metabolic model of Prochlorococcus marinus (strain MIT 9515): 14 reactions and 10 genes.
The model assigns no subsystems; reactions are grouped by the KEGG pathway of their KEGG reaction, so a group may be only a fragment of its pathway. Arrows are two-way because the pipeline did not curate directions.

- H(+) + UDP-N-acetylmuramoyl-L-alanyl-D-glutamyl-6-carboxy-L-lysyl-D-alanyl-D-alanine + ADP + phosphate <-> UDP-N-acetylmuramoyl-L-alanyl-D-gamma-glutamyl-meso-2,6-diaminoheptanedioate(4-) + ATP + D-alanyl-D-alanine in the intracellular. UDP-N-acetylmuramoyl-L-alanyl-D-glutamyl-meso-2,6-diaminoheptanedioate:D-alanyl-D-alanine ligase(ADP-forming) (EC 6.3.2.10, 6.3.2.15), encoded by P9515_RS03355 [P9515_06751]. KEGG R04617.
- H(+) + D-alanyl-D-alanine + ADP + phosphate <-> 2 D-alanine zwitterion + ATP in the intracellular. D-alanine:D-alanine ligase (ADP-forming) (EC 6.3.2.4), encoded by P9515_RS07085 [P9515_14671]. KEGG R01150.
- H(+) + ADP + UDP-N-acetyl-alpha-D-muramoyl-L-alanyl-gamma-D-glutamyl-L-lysyl-D-alanyl-D-alanine + phosphate <-> ATP + D-alanyl-D-alanine + UDP-N-acetylmuramoyl-L-alanyl-D-gamma-glutamyl-L-lysine(3-) in the intracellular. UDP-N-acetylmuramoyl-L-alanyl-D-glutamyl-L-lysine:alanyl-D-alanine ligase (ADP-forming) (EC 6.3.2.10), encoded by P9515_RS03355 [P9515_06751]. KEGG R04573.
- H(+) + UDP-N-acetylmuramoyl-L-alanyl-D-gamma-glutamyl-meso-2,6-diaminoheptanedioate(4-) + ADP + phosphate <-> ATP + meso-2,6-diaminopimelic acid dizwitterion + UDP-N-acetylmuramoyl-L-alanyl-D-glutamate(4-) in the intracellular. UDP-N-acetylmuramoyl-L-alanyl-D-glutamate:(L)-meso-2,6-diaminoheptanedioate gamma-ligase (ADP-forming) (EC 6.3.2.13), encoded by P9515_RS02340 [P9515_04741]. KEGG R02788.
- H(+) + ADP + phosphate + UDP-N-acetylmuramoyl-L-alanyl-D-glutamate(4-) <-> UDP-N-acetylmuramoyl-L-alaninate(3-) + ATP + D-glutamate in the intracellular. UDP-N-acetylmuramoyl-L-alanine:D-glutamate ligase(ADP-forming) (EC 6.3.2.9), encoded by murD [P9515_15291]. KEGG R02783.
- H(+) + UDP-N-acetylmuramoyl-L-alaninate(3-) + ADP + phosphate <-> ATP + L-alanine zwitterion + UDP-N-acetyl-alpha-D-muramate in the intracellular. UDP-N-acetylmuramate:L-alanine ligase (ADP-forming) (EC 6.3.2.8), encoded by murC [P9515_00211]. KEGG R03193.
- H(+) + NADH(2-) + UDP-N-acetyl-3-O-(1-carboxylatovinyl)-alpha-D-glucosamine <-> UDP-N-acetyl-alpha-D-muramate + NAD(+) in the intracellular. UDP-N-acetylmuramate:NADP+ oxidoreductase (EC 1.1.1.158), encoded by murB [P9515_00201]. KEGG R03191.
- H(+) + UDP-N-acetyl-3-O-(1-carboxylatovinyl)-alpha-D-glucosamine + NADPH <-> NADP(+) + UDP-N-acetyl-alpha-D-muramate in the intracellular. UDP-N-acetylmuramate:NADP+ oxidoreductase (EC 1.1.1.158), encoded by murB [P9515_00201]. KEGG R03192.
- H2O + Undecaprenyl diphosphate <-> H(+) + ditrans,octacis-undecaprenyl phosphate + phosphate in the intracellular. undecaprenyl-diphosphate phosphohydrolase (EC 3.6.1.27), encoded by P9515_RS05070 [P9515_10391]. KEGG R05627.
- undecaprenyldiphosphonato-N-acetylmuramoyl-L-alanyl-D-gamma-glutamyl-L-lysyl-D-alanyl-D-alanine + UMP(2-) <-> UDP-N-acetyl-alpha-D-muramoyl-L-alanyl-gamma-D-glutamyl-L-lysyl-D-alanyl-D-alanine + ditrans,octacis-undecaprenyl phosphate in the intracellular. UDPMurAc(oyl-L-Ala-D-gamma-Glu-L-Lys-D-Ala-D-Ala):undecaprenyl-phosphate phospho-N-acetylmuramoyl-pentapeptide-transferase (EC 2.7.8.13), encoded by mraY [P9515_19011]. KEGG R05629.
- UDP-N-acetylmuramoyl-L-alanyl-D-glutamyl-6-carboxy-L-lysyl-D-alanyl-D-alanine + ditrans,octacis-undecaprenyl phosphate <-> N-acetylmuramoyl-L-alanyl-D-glutamyl-meso-2,6-diaminopimelyl-D-alanyl-D-alanine-diphosphoundecaprenol + UMP(2-) in the intracellular. UDP-N-acetylmuramoyl-L-alanyl-gamma-D-glutamyl-meso-2,6-diaminopimeloyl-D-alanyl-D-alanine:undecaprenyl-phosphate phospho-N-acetylmuramoyl-pentapeptide-transferase (EC 2.7.8.13), encoded by mraY [P9515_19011]. KEGG R05630.
- H(+) + N-acetylmuramoyl-L-alanyl-D-glutamyl-meso-2,6-diaminopimelyl-D-alanyl-D-alanine-diphosphoundecaprenyl-N-acetylglucosamine + UDP <-> N-acetylmuramoyl-L-alanyl-D-glutamyl-meso-2,6-diaminopimelyl-D-alanyl-D-alanine-diphosphoundecaprenol + UDP-N-acetyl-alpha-D-glucosamine(2-) in the intracellular. UDP-N-acetyl-D-glucosamine:undecaprenyl-diphospho-N-acetylmuramoyl-L-alanyl-gamma-D-glutamyl-meso-2,6-diaminopimeloyl-D-alanyl-D-alanine 4-beta-N-acetylglucosaminlytransferase (EC 2.4.1.227), encoded by P9515_RS01105 [P9515_02261]. KEGG R05032, R06174.
- UDP-N-acetyl-alpha-D-glucosamine(2-) + phosphoenolpyruvate <-> UDP-N-acetyl-3-O-(1-carboxylatovinyl)-alpha-D-glucosamine + phosphate in the intracellular. Phosphoenolpyruvate:UDP-N-acetyl-D-glucosamine 1-carboxyvinyl-transferase (EC 2.5.1.7), encoded by murA [P9515_14611]. KEGG R00660.
- H(+) + undecaprenyldiphosphonato-N-acetyl-(N-acetylglucosaminyl)muramoyl-L-alanyl-gamma-D-glutamyl-L-lysyl-D-alanyl-D-alanine + UDP <-> undecaprenyldiphosphonato-N-acetylmuramoyl-L-alanyl-D-gamma-glutamyl-L-lysyl-D-alanyl-D-alanine + UDP-N-acetyl-alpha-D-glucosamine(2-) in the intracellular. UDP-N-acetyl-D-glucosamine:N-acetyl-alpha-D-muramyl(oyl-L-Ala-gamma-D-Glu-L-Lys-D-Ala-D-Ala)-diphosphoundecaprenol 4-beta-N-acetylglucosaminlytransferase (EC 2.4.1.227), encoded by P9515_RS01105 [P9515_02261]. KEGG R05662, R06173.

Genes: P9515_RS03355, P9515_RS02340, murC, murD, P9515_RS07085, murA, murB, P9515_RS05070, P9515_RS01105, mraY

Subsystem: Peptidoglycan biosynthesis